A KEGG organism pathway
Organism: Leptotrichia sp. oral taxon 212 (Prokaryotes > Bacteria > Fusobacteriota > Leptotrichia)
The steps and any description are KEGG's general ones. This genome's genes are matched to them by orthology.
Only part of this genome's gene assignments is listed here.

Reaction sequence 1 (genes listed for only part of it)
Step 1: IMP => N6-(1,2-Dicarboxyethyl)-AMP. GTP + IMP + L-Aspartate <=> GDP + Orthophosphate + N6-(1,2-Dicarboxyethyl)-AMP (R01135, EC 6.3.4.4). Catalysed by adenylosuccinate synthase: AMK43_07545.
Step 2: N6-(1,2-Dicarboxyethyl)-AMP => AMP. N6-(1,2-Dicarboxyethyl)-AMP <=> Fumarate + AMP (R01083, EC 4.3.2.2). Catalysed by adenylosuccinate lyase: AMK43_07535.
Step 3: AMP <=> ADP. ATP + AMP <=> 2 ADP (R00127, EC 2.7.4.3). Catalysed by adenylate kinase: AMK43_01235.
Step 4: ADP <=> ATP. Reaction R00331.

Reaction sequence 2 (genes listed for only part of it)
Step 1: IMP => Xanthosine 5'-phosphate. Reaction R01130.
Step 2: Xanthosine 5'-phosphate => GMP. ATP + Xanthosine 5'-phosphate + Ammonia <=> AMP + Diphosphate + GMP (R01230, EC 6.3.5.2). Catalysed by GMP synthase (glutamine-hydrolysing): guaA (AMK43_10925). Alternatively: ATP + Xanthosine 5'-phosphate + L-Glutamine + H2O <=> AMP + Diphosphate + GMP + L-Glutamate (R01231, EC 6.3.5.2). Catalysed by GMP synthase (glutamine-hydrolysing): guaA.
Step 3: GMP <=> GDP. ATP + GMP <=> ADP + GDP (R00332, EC 2.7.4.8). Catalysed by guanylate kinase: gmk (AMK43_03280).
Step 4: GDP <=> GTP. Reaction R00330.

Further reactions
- dUMP => dTMP. dUMP + 5,10-Methylenetetrahydrofolate <=> Dihydrofolate + dTMP (R02101, EC 2.1.1.45). Catalysed by thymidylate synthase: AMK43_07140.
- IMP => Inosine. IMP + H2O <=> Inosine + Orthophosphate (R01126, EC 3.1.3.5). Catalysed by 5'-nucleotidase / UDP-sugar diphosphatase: AMK43_10635.
- AMP => Adenosine. AMP + H2O <=> Adenosine + Orthophosphate (R00183, EC 3.1.3.5). Catalysed by 5'-nucleotidase / UDP-sugar diphosphatase: AMK43_10635.
- UMP <=> UDP. ATP + UMP <=> ADP + UDP (R00158, EC 2.7.4.22). Catalysed by uridylate kinase: pyrH (AMK43_08910).
- GMP => Guanosine. GMP + H2O <=> Guanosine + Orthophosphate (R01227, EC 3.1.3.5). Catalysed by 5'-nucleotidase / UDP-sugar diphosphatase: AMK43_10635.
- Hypoxanthine => IMP. IMP + Diphosphate <=> Hypoxanthine + 5-Phospho-alpha-D-ribose 1-diphosphate (R01132, EC 2.4.2.8). Catalysed by hypoxanthine phosphoribosyltransferase: AMK43_06755.
- dGTP => Deoxyguanosine. dGTP + H2O <=> Deoxyguanosine + Triphosphate (R01856, EC 3.1.5.1). Catalysed by dGTPase: AMK43_05595.
- dGMP => Deoxyguanosine. dGMP + H2O <=> Deoxyguanosine + Orthophosphate (R01968, EC 3.1.3.5). Catalysed by 5'-nucleotidase / UDP-sugar diphosphatase: AMK43_10635.
- Guanine => GMP. GMP + Diphosphate <=> Guanine + 5-Phospho-alpha-D-ribose 1-diphosphate (R01229, EC 2.4.2.8). Catalysed by hypoxanthine phosphoribosyltransferase: AMK43_06755.
- dGMP <=> dGDP. ATP + dGMP <=> ADP + dGDP (R02090, EC 2.7.4.8). Catalysed by guanylate kinase: gmk.
- UMP => Uridine. UMP + H2O <=> Uridine + Orthophosphate (R00963, EC 3.1.3.5). Catalysed by 5'-nucleotidase / UDP-sugar diphosphatase: AMK43_10635.
- Uridine => Uracil. Uridine + H2O <=> Uracil + D-Ribose (R01080, EC 3.2.2.8). Catalysed by ribosylpyrimidine nucleosidase: rihB (AMK43_06435).
- Uridine <=> Uracil. Uridine + Orthophosphate <=> Uracil + alpha-D-Ribose 1-phosphate (R01876, EC 2.4.2.2). Catalysed by pyrimidine-nucleoside phosphorylase: deoA (AMK43_07295).
- CMP => Cytidine. CMP + H2O <=> Cytidine + Orthophosphate (R00511, EC 3.1.3.5). Catalysed by 5'-nucleotidase / UDP-sugar diphosphatase: AMK43_10635.
- Cytidine => Cytosine. Cytidine + H2O <=> Cytosine + D-Ribose (R02137, EC 3.2.2.8). Catalysed by ribosylpyrimidine nucleosidase: rihB.
- Cytidine <=> Cytosine. Cytidine + Orthophosphate <=> Cytosine + alpha-D-Ribose 1-phosphate (R02296, EC 2.4.2.2). Catalysed by pyrimidine-nucleoside phosphorylase: deoA.
- dCMP => dUMP. dCMP + H2O <=> dUMP + Ammonia (R01663, EC 3.5.4.12). Catalysed by dCMP deaminase: AMK43_02900.
- dUMP => Deoxyuridine. dUMP + H2O <=> Deoxyuridine + Orthophosphate (R02102, EC 3.1.3.5). Catalysed by 5'-nucleotidase / UDP-sugar diphosphatase: AMK43_10635.
- dCMP => Deoxycytidine. dCMP + H2O <=> Deoxycytidine + Orthophosphate (R01664, EC 3.1.3.5). Catalysed by 5'-nucleotidase / UDP-sugar diphosphatase: AMK43_10635.
- dTMP => Thymidine. dTMP + H2O <=> Thymidine + Orthophosphate (R01569, EC 3.1.3.5). Catalysed by 5'-nucleotidase / UDP-sugar diphosphatase: AMK43_10635.
- Thymidine <=> Thymine. Thymidine + Orthophosphate <=> Thymine + 2-Deoxy-D-ribose 1-phosphate (R01570, EC 2.4.2.2). Catalysed by pyrimidine-nucleoside phosphorylase: deoA.
- Xanthine => Xanthosine 5'-phosphate. Xanthosine 5'-phosphate + Diphosphate <=> Xanthine + 5-Phospho-alpha-D-ribose 1-diphosphate (R02142, EC 2.4.2.8). Catalysed by hypoxanthine phosphoribosyltransferase: AMK43_06755.
- Xanthosine 5'-phosphate => Xanthosine. Xanthosine 5'-phosphate + H2O <=> Xanthosine + Orthophosphate (R02719, EC 3.1.3.5). Catalysed by 5'-nucleotidase / UDP-sugar diphosphatase: AMK43_10635.
- 2'-Deoxyinosine 5'-phosphate => Deoxyinosine. 2'-Deoxyinosine 5'-phosphate + H2O <=> Deoxyinosine + Orthophosphate (R12958, EC 3.1.3.5). Catalysed by 5'-nucleotidase / UDP-sugar diphosphatase: AMK43_10635.
- dAMP <=> dADP. ATP + dAMP <=> ADP + dADP (R01547, EC 2.7.4.3). Catalysed by adenylate kinase: AMK43_01235.
- dAMP => Deoxyadenosine. dAMP + H2O <=> Deoxyadenosine + Orthophosphate (R02088, EC 3.1.3.5). Catalysed by 5'-nucleotidase / UDP-sugar diphosphatase: AMK43_10635.

This pathway is Nucleotide metabolism - Leptotrichia sp. oral taxon 212.
KEGG pathway leo01232
Class: Pathway map
